Pathway: Metabolic pathways - Momordica charantia (bitter melon) (part 11 of 13)
KEGG pathway mcha01100
Organism: Momordica charantia (bitter melon) (Eukaryotes > Plants > Eudicots > Cucumber family)
Projected from a reference pathway through KEGG orthologs, so not all of it need apply to this organism.

Further reactions:
* Androstenedione <=> 5alpha-Androstane-3,17-dione. 5alpha-Androstane-3,17-dione + NADP+ <=> Androstenedione + NADPH + H+ (R10242, EC 1.3.1.22). Catalysed by 3-oxo-5-alpha-steroid 4-dehydrogenase 3 / polyprenol reductase: 111007527.
* Estrone <=> Estradiol-17beta. Estradiol-17beta + NAD+ <=> Estrone + NADH + H+ (R02352, EC 1.1.1.62). Catalysed by 17beta-estradiol 17-dehydrogenase / very-long-chain 3-oxoacyl-CoA reductase: KCR1 (111005045), KCR2 (111019757).
* Estriol <=> 16alpha-Hydroxyestrone. Estriol + NAD+ <=> 16alpha-Hydroxyestrone + NADH + H+ (R04681, EC 1.1.1.62). Catalysed by 17beta-estradiol 17-dehydrogenase / very-long-chain 3-oxoacyl-CoA reductase: KCR1, KCR2.
* Estriol <=> 16alpha-Hydroxyestrone. Estriol + NADP+ <=> 16alpha-Hydroxyestrone + NADPH + H+ (R04682, EC 1.1.1.62). Catalysed by 17beta-estradiol 17-dehydrogenase / very-long-chain 3-oxoacyl-CoA reductase: KCR1, KCR2.
* Estrone <=> Estradiol-17beta. Estradiol-17beta + NADP+ <=> Estrone + NADPH + H+ (R02353, EC 1.1.1.62). Catalysed by 17beta-estradiol 17-dehydrogenase / very-long-chain 3-oxoacyl-CoA reductase: KCR1, KCR2.
* Thymidine <=> dTMP. ATP + Thymidine <=> ADP + dTMP (R01567, EC 2.7.1.21). Catalysed by thymidine kinase: TK1A (111011151), 111012527.
* dTMP <=> dTDP. dTDP + H2O <=> dTMP + Orthophosphate (R02092, EC 3.6.1.5). Catalysed by apyrase: 111014161; apyrase: 111021140, 111021142, 111023164.
* dTDP <=> dTTP. dTTP + H2O <=> dTDP + Orthophosphate (R02095, EC 3.6.1.5). Catalysed by apyrase: 111014161; apyrase: 111021140, 111021142, 111023164.
* dTTP <=> dTMP. dTTP + H2O <=> dTMP + Diphosphate (R11323, EC 3.6.1.9). Catalysed by ectonucleotide pyrophosphatase/phosphodiesterase family member 1/3: 111021915.
* Thymidine <=> dTMP. dTMP + H2O <=> Thymidine + Orthophosphate (R01569, EC 3.1.3.5, 3.1.3.89). Catalysed by 5'/3'-nucleotidase: 111009400, 111020355; 5'-deoxynucleotidase: 111015177, 111020874.
* 8-Amino-7-oxononanoate <=> 7,8-Diaminononanoate. Spermidine + 8-Amino-7-oxononanoate <=> N-(3-Aminopropyl)-4-aminobutanal + 7,8-Diaminononanoate (R13517, EC 2.6.1.127). Catalysed by bifunctional dethiobiotin synthetase / spermidine---8-amino-7-oxononanoate transaminase: BIO1.
* 7,8-Diaminononanoate <=> 8-Amino-7-(carboxyamino)nonanoate. 7,8-Diaminononanoate + CO2 <=> 8-Amino-7-(carboxyamino)nonanoate (R12933, EC 6.3.3.3). Catalysed by bifunctional dethiobiotin synthetase / spermidine---8-amino-7-oxononanoate transaminase: BIO1.
* Biotin <=> Biotinyl-5'-AMP. ATP + Biotin <=> Diphosphate + Biotinyl-5'-AMP (R01074, EC 6.3.4.10, 6.3.4.11, 6.3.4.15, 6.3.4.9). Catalysed by biotin---protein ligase: 111011837.
* Biotinyl-5'-AMP <=> Holo-[carboxylase]. Biotinyl-5'-AMP + Apo-[carboxylase] <=> AMP + Holo-[carboxylase] (R05145, EC 6.3.4.10, 6.3.4.11, 6.3.4.15, 6.3.4.9). Catalysed by biotin---protein ligase: 111011837.
* Allantoate <=> (S)-Ureidoglycine. Allantoate + H2O <=> (S)-Ureidoglycine + Ammonia + CO2 (R02423, EC 3.5.3.9). Catalysed by allantoate deiminase: AAH (111008551).
* (S)-Ureidoglycine <=> (S)-Ureidoglycolate. (S)-Ureidoglycine + H2O <=> (S)-Ureidoglycolate + Ammonia (R05554, EC 3.5.3.26). Catalysed by (S)-ureidoglycine aminohydrolase: UGLYAH (111022624).
* (S)-Ureidoglycolate <=> Ammonia + Glyoxylate. (S)-Ureidoglycolate + H2O <=> Glyoxylate + 2 Ammonia + CO2 (R00469, EC 3.5.1.116). Catalysed by ureidoglycolate amidohydrolase: UAH (111016352).
* Urea <=> HCO3-. Urea + 2 H2O <=> HCO3- + 2 Ammonia (R13420, EC 3.5.1.5). Catalysed by urease: 111019692, URE (111019705).
* HCO3- <=> CO2. HCO3- + H+ <=> CO2 + H2O (R10092, EC 4.2.1.1). Catalysed by carbonic anhydrase: 111004573, BCA5 (111017758), 111019165, CA1 (111025376); carbonic anhydrase: 111013663, 111013712, 111013713, 111013714, 111014276, 111014291, 111014347, 111014349, 111014353, 111020525, 111020526, 111020534, 111020547, 111021319, 111025178.
* ADP-glucose <=> D-Glucose 1-phosphate. ADP-glucose + H2O <=> AMP + D-Glucose 1-phosphate (R00951, EC 3.6.1.21). Catalysed by ADP-sugar diphosphatase: NUDX14 (111004513).
* Starch <=> Dextrin. Starch <=> Dextrin + Maltose (R02112, EC 3.2.1.1, 3.2.1.2). Catalysed by alpha-amylase: AMY2 (111005656), AMY1 (111012587), AMY3 (111019134), 111022188; beta-amylase: 111007758, BAM5 (111008044), BMY2 (111008352), 111009907, CT-BMY (111022628), 111023090, 111023766, BAM1 (111024550).
* Maltodextrin <=> Maltose. Maltodextrin + H2O <=> Maltose (R11262, EC 3.2.1.1, 3.2.1.2). Catalysed by alpha-amylase: AMY2, AMY1, AMY3, 111022188; beta-amylase: 111007758, BAM5, BMY2, 111009907, CT-BMY, 111023090, 111023766, BAM1.
* Maltose <=> D-Glucose. Maltose + H2O <=> 2 D-Glucose (R00028, EC 3.2.1.20). Catalysed by alpha-glucosidase: 111012632, 111012738, 111012740.
* Maltose <=> D-Glucose. Amylose + n D-Glucose <=> n Maltose (R05196, EC 2.4.1.25). Catalysed by 4-alpha-glucanotransferase: DPE1, DPE2.
* 6-Pyruvoyltetrahydropterin <=> 6-Lactoyl-5,6,7,8-tetrahydropterin. 6-Lactoyl-5,6,7,8-tetrahydropterin + NADP+ <=> 6-Pyruvoyltetrahydropterin + NADPH + H+ (R04285, EC 1.1.1.184). Catalysed by carbonyl reductase 1: 111007240, 111019666.
* 7,8-Dihydrobiopterin <=> Sepiapterin. 7,8-Dihydrobiopterin + NADP+ <=> Sepiapterin + NADPH + H+ (R02975, EC 1.1.1.184). Catalysed by carbonyl reductase 1: 111007240, 111019666.
* 4a-Hydroxytetrahydrobiopterin <=> Dihydrobiopterin. 4a-Hydroxytetrahydrobiopterin <=> Dihydrobiopterin + H2O (R04734, EC 4.2.1.96). Catalysed by 4a-hydroxytetrahydrobiopterin dehydratase: 111012265, 111023314.
* O-Acetyl-L-serine <=> S-Sulfo-L-cysteine. O-Acetyl-L-serine + Thiosulfate <=> S-Sulfo-L-cysteine + Acetate (R03132, EC 2.5.1.144). Catalysed by S-sulfo-L-cysteine synthase (O-acetyl-L-serine-dependent): 111019820.
* Naringenin <=> Naringenin 7-O-beta-D-glucoside. Naringenin 7-O-beta-D-glucoside + H2O <=> Naringenin + beta-D-Glucose (R13081, EC 3.2.1.21). Catalysed by beta-glucosidase: 111007174, 111015489, 111018764, 111018940, 111018941, 111018971, 111022482, 111022483, 111022484; beta-glucosidase: 111008900, 111010344, 111010739, 111012798.
* Tyramine <=> 4-Hydroxyphenylacetaldehyde. Tyramine + H2O + Oxygen <=> 4-Hydroxyphenylacetaldehyde + Ammonia + Hydrogen peroxide (R02382, EC 1.4.3.21). Catalysed by primary-amine oxidase: 111006817, 111009573, AO1, 111025981, 111026010.
* Very-long-chain acyl-CoA <=> Very-long-chain trans-2,3-dehydroacyl-CoA. Very-long-chain acyl-CoA + NADP+ <=> Very-long-chain trans-2,3-dehydroacyl-CoA + NADPH + H+ (R10828, EC 1.3.1.93). Catalysed by very-long-chain enoyl-CoA reductase: CER10 (111006458), 111013716.
* 1,3-Diaminopropane <=> 3-Aminopropanal. 1,3-Diaminopropane + Oxygen + H2O <=> 3-Aminopropanal + Ammonia + Hydrogen peroxide (R03139, EC 1.4.3.21). Catalysed by primary-amine oxidase: 111006817, 111009573, AO1, 111025981, 111026010.
* (S)-4-Hydroxymandelonitrile <=> Dhurrin. Dhurrin + H2O <=> (S)-4-Hydroxymandelonitrile + beta-D-Glucose (R10035, EC 3.2.1.21). Catalysed by beta-glucosidase: BGLU40, BGLU41, BGLU42, 111021432; beta-glucosidase: 111007174, 111015489, 111018764, 111018940, 111018941, 111018971, 111022482, 111022483, 111022484; beta-glucosidase: 111008900, 111010344, 111010739, 111012798.
* Sphinganine <=> Sphinganine 1-phosphate. ATP + Sphinganine <=> ADP + Sphinganine 1-phosphate (R02976, EC 2.7.1.91). Catalysed by sphingosine kinase: SPHK1.
* Sphinganine 1-phosphate <=> Ethanolamine phosphate. Sphinganine 1-phosphate <=> Ethanolamine phosphate + Hexadecanal (R02464, EC 4.1.2.27). Catalysed by sphinganine-1-phosphate aldolase: DPL1.
* Sphinganine <=> Dihydroceramide. Dihydroceramide + H2O <=> Fatty acid + Sphinganine (R06518, EC 3.5.1.23). Catalysed by dihydroceramidase: 111005428, 111016080; neutral ceramidase: 111017041, 111018960, 111020356.
* Dihydroceramide <=> Phytoceramide. Dihydroceramide + 2 Ferrocytochrome b5 + Oxygen + 2 H+ <=> Phytoceramide + 2 Ferricytochrome b5 + H2O (R06526, EC 1.14.18.5). Catalysed by sphinganine C4-monooxygenase: SBH2 (111019225), 111025684.
* Sphinganine <=> Phytosphingosine. Sphinganine + 2 Ferrocytochrome b5 + Oxygen + 2 H+ <=> Phytosphingosine + 2 Ferricytochrome b5 + H2O (R06525, EC 1.14.18.5). Catalysed by sphinganine C4-monooxygenase: SBH2, 111025684.
* Phytosphingosine <=> Phytoceramide. Phytoceramide + H2O <=> Fatty acid + Phytosphingosine (R06528, EC 3.5.1.23). Catalysed by neutral ceramidase: 111017041, 111018960, 111020356.
* N-Acylsphingosine <=> Ceramide 1-phosphate. ATP + N-Acylsphingosine <=> ADP + Ceramide 1-phosphate (R01495, EC 2.7.1.138). Catalysed by ceramide kinase: ACD5 (111024188).
* N-Acylsphingosine <=> Sphingosine. Acyl-CoA + Sphingosine <=> CoA + N-Acylsphingosine (R01496, EC 2.3.1.291, 2.3.1.297). Catalysed by very-long-chain ceramide synthase: 111015635; ceramide synthase: LOH2.
* N-Acylsphingosine <=> Glucosylceramide. Glucosylceramide + H2O <=> D-Glucose + N-Acylsphingosine (R01498, EC 3.2.1.45). Catalysed by non-lysosomal glucosylceramidase: 111009663, 111012118, 111025233.
* S-(Hydroxymethyl)glutathione <=> S-Formylglutathione. S-(Hydroxymethyl)glutathione + NAD+ <=> S-Formylglutathione + NADH + H+ (R06983, EC 1.1.1.284). Catalysed by S-(hydroxymethyl)glutathione dehydrogenase / alcohol dehydrogenase: 111014031, 111014078, 111020255, 111020365, HOT5.
* S-Formylglutathione <=> Formate. S-Formylglutathione + H2O <=> Formate + Glutathione (R00527, EC 3.1.2.12). Catalysed by S-formylglutathione hydrolase: SFGH (111021329).
* (GlcNAc)2 (Man)5 (Asn)1 <=> (GlcNAc)3 (Man)5 (Asn)1. UDP-N-acetyl-D-glucosamine + G00012 <=> UDP + G00013 (R05983, EC 2.4.1.101). Catalysed by alpha-1,3-mannosyl-glycoprotein beta-1,2-N-acetylglucosaminyltransferase: CGL1 (111007669).
* D-Galacturonate <=> 1-Phospho-alpha-D-galacturonate. ATP + D-Galacturonate <=> ADP + 1-Phospho-alpha-D-galacturonate (R01980, EC 2.7.1.44). Catalysed by galacturonokinase: GALAK (111007426).
* Molybdoenzyme molybdenum cofactor <=> Thio-molybdenum cofactor. Molybdoenzyme molybdenum cofactor + L-Cysteine + Reduced acceptor + H+ <=> Thio-molybdenum cofactor + L-Alanine + H2O + Acceptor (R11583, EC 2.8.1.9). Catalysed by molybdenum cofactor sulfurtransferase: ABA3 (111017992).
* Dopamine <=> 3,4-Dihydroxyphenylacetaldehyde. Dopamine + H2O + Oxygen <=> 3,4-Dihydroxyphenylacetaldehyde + Ammonia + Hydrogen peroxide (R04300, EC 1.4.3.21). Catalysed by primary-amine oxidase: 111006817, 111009573, AO1, 111025981, 111026010.
* gamma-L-Glutamyl-L-cysteine <=> 5-Oxoproline + L-Cysteine (R02743, EC 4.3.2.9). Catalysed by gamma-glutamylcyclotransferase, plant: 111005209, 111011188, 111011785.
* 5-Oxoproline <=> L-Glutamate. ATP + 5-Oxoproline + 2 H2O <=> ADP + Orthophosphate + L-Glutamate (R00251, EC 3.5.2.9). Catalysed by 5-oxoprolinase (ATP-hydrolysing): OXP1 (111013351).
* Propanoate <=> Propanoyl-CoA. ATP + Propanoate + CoA <=> AMP + Diphosphate + Propanoyl-CoA (R00925, EC 6.2.1.1). Catalysed by acetyl-CoA synthetase: ACS.
* D-Tagatose 6-phosphate <=> D-Tagatose 1,6-bisphosphate. D-Tagatose 6-phosphate + ATP <=> D-Tagatose 1,6-bisphosphate + ADP (R03236, EC 2.7.1.11). Catalysed by 6-phosphofructokinase 1: PFK2, PFK5, PFK4, 111014520, 111021058, 111021059.
* D-Tagatose 6-phosphate <=> D-Tagatose 1,6-bisphosphate. CTP + D-Tagatose 6-phosphate <=> CDP + D-Tagatose 1,6-bisphosphate (R03237, EC 2.7.1.11). Catalysed by 6-phosphofructokinase 1: PFK2, PFK5, PFK4, 111014520, 111021058, 111021059.
* D-Tagatose 6-phosphate <=> D-Tagatose 1,6-bisphosphate. UTP + D-Tagatose 6-phosphate <=> UDP + D-Tagatose 1,6-bisphosphate (R03238, EC 2.7.1.11). Catalysed by 6-phosphofructokinase 1: PFK2, PFK5, PFK4, 111014520, 111021058, 111021059.
* D-Tagatose 6-phosphate <=> D-Tagatose 1,6-bisphosphate. ITP + D-Tagatose 6-phosphate <=> IDP + D-Tagatose 1,6-bisphosphate (R03239, EC 2.7.1.11). Catalysed by 6-phosphofructokinase 1: PFK2, PFK5, PFK4, 111014520, 111021058, 111021059.
* D-myo-Inositol 1,4,5-trisphosphate <=> 1D-myo-Inositol 1,4-bisphosphate. D-myo-Inositol 1,4,5-trisphosphate + H2O <=> 1D-myo-Inositol 1,4-bisphosphate + Orthophosphate (R03394, EC 3.1.3.56). Catalysed by type I inositol polyphosphate 5-phosphatase IP5P1/2: IP5PII.
* 1D-myo-Inositol 1,4-bisphosphate <=> myo-Inositol 4-phosphate. 1D-myo-Inositol 1,4-bisphosphate + H2O <=> myo-Inositol 4-phosphate + Orthophosphate (R03393, EC 3.1.3.57). Catalysed by 3'(2'), 5'-bisphosphate nucleotidase / inositol polyphosphate 1-phosphatase: 111005385.
* myo-Inositol 4-phosphate <=> myo-Inositol. myo-Inositol 4-phosphate + H2O <=> myo-Inositol + Orthophosphate (R01186, EC 3.1.3.25). Catalysed by myo-inositol-1(or 4)-monophosphatase: IMPL1; inositol-phosphate phosphatase / L-galactose 1-phosphate phosphatase: 111005250, 111012748; inositol-phosphate phosphatase / L-galactose 1-phosphate phosphatase / histidinol-phosphatase: IMPL2.
* D-myo-Inositol 1,4,5-trisphosphate <=> 1D-myo-Inositol 1,3,4,5-tetrakisphosphate. 1D-myo-Inositol 1,3,4,5-tetrakisphosphate + H2O <=> D-myo-Inositol 1,4,5-trisphosphate + Orthophosphate (R03434, EC 3.1.3.62). Catalysed by multiple inositol-polyphosphate phosphatase / 2,3-bisphosphoglycerate 3-phosphatase: 111015966.
* 1D-myo-Inositol 1,3,4,5-tetrakisphosphate <=> 1D-myo-Inositol 1,3,4-trisphosphate. ATP + 1D-myo-Inositol 1,3,4-trisphosphate <=> ADP + 1D-myo-Inositol 1,3,4,5-tetrakisphosphate (R03428, EC 2.7.1.159). Catalysed by inositol-1,3,4-trisphosphate 5/6-kinase / inositol-tetrakisphosphate 1-kinase: 111004509, 111004909, 111014868, 111017207; inositol-1,3,4-trisphosphate 5/6-kinase: ITPK4.
* D-myo-Inositol 1,4,5-trisphosphate <=> 1D-myo-Inositol 1,4,5,6-tetrakisphosphate. ATP + D-myo-Inositol 1,4,5-trisphosphate <=> ADP + 1D-myo-Inositol 1,4,5,6-tetrakisphosphate (R05800, EC 2.7.1.151). Catalysed by inositol-polyphosphate multikinase: 111015224.
* 1D-myo-Inositol 1,4,5,6-tetrakisphosphate <=> 1D-myo-Inositol 1,3,4,5,6-pentakisphosphate. ATP + 1D-myo-Inositol 1,4,5,6-tetrakisphosphate <=> ADP + 1D-myo-Inositol 1,3,4,5,6-pentakisphosphate (R05801, EC 2.7.1.151). Catalysed by inositol-polyphosphate multikinase: 111015224.
* Agmatine <=> N-Carbamoylputrescine. Agmatine + H2O <=> N-Carbamoylputrescine + Ammonia (R01416, EC 3.5.3.12). Catalysed by agmatine deiminase: EMB1873 (111007399).
* N-Carbamoylputrescine <=> Putrescine. N-Carbamoylputrescine + H2O <=> Putrescine + CO2 + Ammonia (R01152, EC 3.5.1.53). Catalysed by N-carbamoylputrescine amidase: NLP1 (111012646).
* 4-Aminobutyraldehyde <=> 4-Aminobutanoate. 4-Aminobutyraldehyde + NADP+ + H2O <=> 4-Aminobutanoate + NADPH + H+ (R01986, EC 1.2.1.3). Catalysed by aldehyde dehydrogenase (NAD+): ALDH3H1, ALDH2B4, ALDH3F1, 111017407, 111025564; aldehyde dehydrogenase family 7 member A1: ALDH7B4.
* 4-Aminobutyraldehyde <=> 4-Aminobutanoate. 4-Aminobutyraldehyde + NAD+ + H2O <=> 4-Aminobutanoate + NADH + H+ (R02549, EC 1.2.1.3). Catalysed by aldehyde dehydrogenase (NAD+): ALDH3H1, ALDH2B4, ALDH3F1, 111017407, 111025564; aldehyde dehydrogenase family 7 member A1: ALDH7B4.
* N-Methylputrescine <=> 1-Methylpyrrolinium. N-Methylputrescine + Oxygen + H+ <=> 1-Methylpyrrolinium + Hydrogen peroxide + Ammonia (R04027, EC 1.4.3.21). Catalysed by primary-amine oxidase: 111006817, 111009573, AO1, 111025981, 111026010.
* Spermidine <=> 1,3-Diaminopropane + 4-Aminobutyraldehyde. Spermidine + Oxygen + H2O <=> 1,3-Diaminopropane + 4-Aminobutyraldehyde + Hydrogen peroxide (R01914, EC 1.5.3.14). Catalysed by polyamine oxidase: PAO1.
* Spermidine <=> Putrescine. Spermidine + Oxygen + H2O <=> Putrescine + 3-Aminopropanal + Hydrogen peroxide (R09077, EC 1.5.3.17). Catalysed by polyamine oxidase: 111005782, 111008343.
* 3,4-Dihydroxymandelaldehyde <=> 3,4-Dihydroxyphenylethyleneglycol. 3,4-Dihydroxyphenylethyleneglycol + NAD+ <=> 3,4-Dihydroxymandelaldehyde + NADH + H+ (R04880, EC 1.1.1.1). Catalysed by alcohol dehydrogenase: 111009049, 111024893; S-(hydroxymethyl)glutathione dehydrogenase / alcohol dehydrogenase: 111014031, 111014078, 111020255, 111020365, HOT5; alcohol dehydrogenase class-P: 111021700, 111021701.
* L-Glutamate 5-semialdehyde <=> L-Glutamate. L-Glutamate 5-semialdehyde + NAD+ + H2O <=> L-Glutamate + NADH + H+ (R00245, EC 1.2.1.88). Catalysed by 1-pyrroline-5-carboxylate dehydrogenase: ALDH12A1.
* 3'-Phosphoadenylyl sulfate <=> Adenylyl sulfate. 3'-Phosphoadenylyl sulfate + H2O <=> Adenylyl sulfate + Orthophosphate (R00508, EC 3.1.3.7). Catalysed by 3'(2'), 5'-bisphosphate nucleotidase: HL (111010569), 111010968, 111012385; 3'(2'), 5'-bisphosphate nucleotidase / inositol polyphosphate 1-phosphatase: 111005385.
* alpha-D-Galactose 1-phosphate <=> UDP-alpha-D-galactose. UTP + alpha-D-Galactose 1-phosphate <=> Diphosphate + UDP-alpha-D-galactose (R00502, EC 2.7.7.64). Catalysed by UDP-sugar pyrophosphorylase: USP.
* UDP-L-arabinose <=> UDP-L-arabinofuranose (R09009, EC 5.4.99.30). Catalysed by reversibly glycosylated polypeptide / UDP-arabinopyranose mutase: 111005077, 111007344, RGP5 (111008242), 111008688, 111022204.
* Arabinan <=> L-Arabinose. Arabinan + H2O <=> Arabinan + L-Arabinose (R01762, EC 3.2.1.55). Catalysed by alpha-L-arabinofuranosidase: 111019860.
* UDP-D-galacturonate <=> Pectin. n UDP-D-galacturonate <=> n UDP + Pectin (R05191, EC 2.4.1.43). Catalysed by alpha-1,4-galacturonosyltransferase: 111005506, GAUT11 (111007352), GAUT3 (111007885), GAUT10 (111011301), 111012656, 111016337, 111017572, 111021306, GAUT9 (111022205), GAUT6 (111022851), GAUT7 (111023143), QUA1 (111023971).
* Lactose <=> alpha-D-Glucose + D-Galactose. Lactose + H2O <=> alpha-D-Glucose + D-Galactose (R01678, EC 3.2.1.23). Catalysed by beta-galactosidase: 111010223; beta-galactosidase: BGAL17.
* UDP-alpha-D-galactose <=> alpha-D-Galactosyl-(1->3)-1D-myo-inositol. UDP-alpha-D-galactose + myo-Inositol <=> UDP + alpha-D-Galactosyl-(1->3)-1D-myo-inositol (R01192, EC 2.4.1.123). Catalysed by inositol 3-alpha-galactosyltransferase: 111009578, 111019122, 111023839, 111025915.
* alpha-D-Galactosyl-(1->3)-1D-myo-inositol <=> Raffinose. alpha-D-Galactosyl-(1->3)-1D-myo-inositol + Sucrose <=> myo-Inositol + Raffinose (R02411, EC 2.4.1.82). Catalysed by raffinose synthase: 111008605, 111010456, DIN10 (111014588), 111019920, SIP2 (111019993).
* Raffinose <=> Sucrose. Raffinose + H2O <=> D-Galactose + Sucrose (R01103, EC 3.2.1.22). Catalysed by alpha-galactosidase: 111010230, 111010280, 111015913, 111015929.
* Raffinose <=> Melibiose. Raffinose + H2O <=> Melibiose + D-Fructose (R02410, EC 3.2.1.26). Catalysed by beta-fructofuranosidase: CWINV2, 111021302, ATBETAFRUCT4, 111025066.
* Melibiose <=> D-Glucose. Melibiose + H2O <=> D-Galactose + D-Glucose (R01101, EC 3.2.1.22). Catalysed by alpha-galactosidase: 111010230, 111010280, 111015913, 111015929.
* Raffinose <=> Stachyose. alpha-D-Galactosyl-(1->3)-1D-myo-inositol + Raffinose <=> myo-Inositol + Stachyose (R03418, EC 2.4.1.67). Catalysed by stachyose synthetase: 111016788, 111016796, 111020515.
* Stachyose <=> D-Gal alpha 1->6D-Gal alpha 1->6D-Glucose. Stachyose + H2O <=> D-Gal alpha 1->6D-Gal alpha 1->6D-Glucose + D-Fructose (R03635, EC 3.2.1.26). Catalysed by beta-fructofuranosidase: CWINV2, 111021302, ATBETAFRUCT4, 111025066.
* D-Gal alpha 1->6D-Gal alpha 1->6D-Glucose <=> D-Galactose. D-Gal alpha 1->6D-Gal alpha 1->6D-Glucose + H2O <=> D-Galactose + Melibiose (R05549, EC 3.2.1.22). Catalysed by alpha-galactosidase: 111010230, 111010280, 111015913, 111015929.
* Raffinose <=> Stachyose. Stachyose + H2O <=> Raffinose + D-Galactose (R03634, EC 3.2.1.22). Catalysed by alpha-galactosidase: 111010230, 111010280, 111015913, 111015929.
* 1-Alkyl-2-acylglycerol <=> 1-Alkyl-2-acylglycerophosphoethanolamine. CDP-ethanolamine + 1-Alkyl-2-acylglycerol <=> CMP + 1-Alkyl-2-acylglycerophosphoethanolamine (R06364, EC 2.7.8.1). Catalysed by ethanolaminephosphotransferase: 111015624, 111017563.
* sn-Glycerol 3-phosphate <=> Glycerol. sn-Glycerol 3-phosphate + H2O <=> Glycerol + Orthophosphate (R00841, EC 3.1.3.21). Catalysed by (DL)-glycerol-3-phosphatase: GS1 (111007496).
* sn-Glycerol 3-phosphate <=> Glycerone phosphate. sn-Glycerol 3-phosphate + NAD+ <=> Glycerone phosphate + NADH + H+ (R00842, EC 1.1.1.8). Catalysed by glycerol-3-phosphate dehydrogenase (NAD+): GPDHP (111006237), 111011940, GLY1 (111015864), GPDHC1 (111021315).
* sn-Glycerol 3-phosphate <=> Glycerol. ATP + Glycerol <=> ADP + sn-Glycerol 3-phosphate (R00847, EC 2.7.1.30). Catalysed by glycerol kinase: NHO1 (111016488).
* sn-Glycerol 3-phosphate <=> Glycerone phosphate. sn-Glycerol 3-phosphate + FAD <=> Glycerone phosphate + FADH2 (R00848, EC 1.1.5.3). Catalysed by glycerol-3-phosphate dehydrogenase: SDP6 (111006529).
* 2-Acetyl-1-alkyl-sn-glycero-3-phosphocholine <=> 1-Organyl-2-lyso-sn-glycero-3-phosphocholine. Acetyl-CoA + 1-Organyl-2-lyso-sn-glycero-3-phosphocholine <=> CoA + 2-Acetyl-1-alkyl-sn-glycero-3-phosphocholine (R03437, EC 2.3.1.67). Catalysed by lysophosphatidylcholine acyltransferase / lyso-PAF acetyltransferase: 111013964, 111016309; lysophospholipid acyltransferase: 111013382.
* 1-Organyl-2-lyso-sn-glycero-3-phosphocholine <=> 1-Radyl-2-acyl-sn-glycero-3-phosphocholine. Acyl-CoA + 1-Organyl-2-lyso-sn-glycero-3-phosphocholine <=> CoA + 1-Radyl-2-acyl-sn-glycero-3-phosphocholine (R03438, EC 2.3.1.23). Catalysed by lysophosphatidylcholine acyltransferase / lyso-PAF acetyltransferase: 111013964, 111016309.
* 1-Organyl-2-lyso-sn-glycero-3-phosphocholine <=> 1-Radyl-2-acyl-sn-glycero-3-phosphocholine. 1-Radyl-2-acyl-sn-glycero-3-phosphocholine + H2O <=> 1-Organyl-2-lyso-sn-glycero-3-phosphocholine + Carboxylate (R07387, EC 3.1.1.4). Catalysed by secretory phospholipase A2: PLA2-ALPHA; TAG lipase / steryl ester hydrolase / phospholipase A2 / LPA acyltransferase: 111021312.
* 1,2-Diacyl-sn-glycerol <=> Phosphatidate. ATP + 1,2-Diacyl-sn-glycerol <=> ADP + Phosphatidate (R02240, EC 2.7.1.107). Catalysed by diacylglycerol kinase (ATP): 111006923, DGK1 (111008758), 111011131, 111012914, 111020846.
* 1,2-Diacyl-3-beta-D-galactosyl-sn-glycerol <=> 1,2-Diacyl-sn-glycerol. UDP-alpha-D-galactose + 1,2-Diacyl-sn-glycerol <=> UDP + 1,2-Diacyl-3-beta-D-galactosyl-sn-glycerol (R02691, EC 2.4.1.46). Catalysed by 1,2-diacylglycerol 3-beta-galactosyltransferase: MGD1 (111004707), MGD2 (111013024).
* 1,2-Diacyl-sn-glycerol <=> Triacylglycerol. Phospholipid + 1,2-Diacyl-sn-glycerol <=> Lysophospholipid + Triacylglycerol (R05333, EC 2.3.1.158). Catalysed by phospholipid:diacylglycerol acyltransferase: 111011365, PDAT (111018295).
* 1,2-Diacyl-3-beta-D-galactosyl-sn-glycerol <=> Digalactosyl-diacylglycerol. 1,2-Diacyl-3-beta-D-galactosyl-sn-glycerol + UDP-alpha-D-galactose <=> Digalactosyl-diacylglycerol + UDP (R04469, EC 2.4.1.241). Catalysed by digalactosyldiacylglycerol synthase: DGD1 (111005590), DGD2 (111016394).
* 1,2-Diacyl-3-beta-D-galactosyl-sn-glycerol <=> 1,2-Diacyl-3-O-[beta-D-galactosyl-(1->6)-beta-D-galactosyl]-sn-glycerol. 2 1,2-Diacyl-3-beta-D-galactosyl-sn-glycerol <=> 1,2-Diacyl-3-O-[beta-D-galactosyl-(1->6)-beta-D-galactosyl]-sn-glycerol + 1,2-Diacyl-sn-glycerol (R04472, EC 2.4.1.184). Catalysed by galactolipid galactosyltransferase: SFR2 (111009529).
* (6E)-8-Hydroxygeraniol <=> (6E)-8-Oxogeranial. (6E)-8-Hydroxygeraniol + 2 NADP+ <=> (6E)-8-Oxogeranial + 2 NADPH + 2 H+ (R08499, EC 1.1.1.324). Catalysed by 8-hydroxygeraniol dehydrogenase: 111005856.
* delta-Carotene <=> epsilon-Carotene (R07840, EC 5.5.1.18). Catalysed by lycopene epsilon-cyclase: LUT2.
* 3-(Methylthio)propanoate <=> 1,2-Dihydroxy-5-(methylthio)pent-1-en-3-one. 1,2-Dihydroxy-5-(methylthio)pent-1-en-3-one + Oxygen <=> 3-(Methylthio)propanoate + Formate + CO (R07363, EC 1.13.11.53). Catalysed by 1,2-dihydroxy-3-keto-5-methylthiopentene dioxygenase: 111009441, 111009656.
* Phytic acid <=> 1-Diphosinositol pentakisphosphate. ATP + Phytic acid <=> ADP + 1-Diphosinositol pentakisphosphate (R05799, EC 2.7.4.24). Catalysed by inositol-hexakisphosphate/diphosphoinositol-pentakisphosphate 1-kinase: 111006742.
* 5-PP-InsP5 <=> 1D-myo-Inositol 1,5-bis(diphosphate) 2,3,4,6-tetrakisphosphate. ATP + 5-PP-InsP5 <=> ADP + 1D-myo-Inositol 1,5-bis(diphosphate) 2,3,4,6-tetrakisphosphate (R08964, EC 2.7.4.24). Catalysed by inositol-hexakisphosphate/diphosphoinositol-pentakisphosphate 1-kinase: 111006742.
* Lactosylceramide <=> Globotriaosylceramide. H2O + Globotriaosylceramide <=> D-Galactose + Lactosylceramide (R05961, EC 3.2.1.22). Catalysed by alpha-galactosidase: 111010230, 111010280, 111015913, 111015929.
* Globotriaosylceramide <=> Globoside. H2O + Globoside <=> N-Acetyl-D-galactosamine + Globotriaosylceramide (R05963, EC 3.2.1.52). Catalysed by hexosaminidase: HEXO1, HEXO3, HEXO2.
* Globoside <=> IV4-alpha-Gal-Gb4Cer. UDP-D-galactose + Globoside <=> UDP + IV4-alpha-Gal-Gb4Cer (R11376, EC 2.4.1.228). Catalysed by lactosylceramide 4-alpha-galactosyltransferase: 111010894, 111014925.
* NORint <=> NOR2 antigen. UDP-D-galactose + NORint <=> UDP + NOR2 antigen (R11377, EC 2.4.1.228). Catalysed by lactosylceramide 4-alpha-galactosyltransferase: 111010894, 111014925.
* GM2 <=> GM1. GM1 + H2O <=> GM2 + D-Galactose (R06010, EC 3.2.1.23). Catalysed by beta-galactosidase: BGAL17.
* GM3 <=> GM2. GM2 + H2O <=> GM3 + N-Acetyl-D-galactosamine (R06004, EC 3.2.1.52). Catalysed by hexosaminidase: HEXO1, HEXO3, HEXO2.
* Pectate <=> D-Galacturonate. Pectate + H2O <=> D-Galacturonate + Pectate (R01982, EC 3.2.1.15, 3.2.1.67). Catalysed by polygalacturonase: 111006160, 111011581, 111011582, 111013063, 111015052, 111017549, 111018280, 111019919, 111020284, 111021047, 111021549, 111022161, 111023697, 111023699, 111023701, 111024263; galacturan 1,4-alpha-galacturonidase: 111007729, 111007743, 111007839, 111007858, 111009318, 111009407, 111012904, 111013395, 111015625, 111019009, 111019177, 111019762, 111021092, 111021120, 111021141, 111021182, 111021282, 111021293, 111024296, 111024445, 111025503, 111025691.
* Pectate <=> 4-(4-Deoxy-alpha-D-gluc-4-enuronosyl)-D-galacturonate. Pectate <=> 4-(4-Deoxy-alpha-D-gluc-4-enuronosyl)-D-galacturonate + Pectate (R02361, EC 4.2.2.2). Catalysed by pectate lyase: 111004807, 111005923, 111006021, 111006418, 111008879, 111009024, 111009084, 111009920, 111010036, 111013705, 111013726, 111016150, 111019197, 111019925, 111025969.
* Phosphatidylethanolamine <=> Phosphatidate. Phosphatidylethanolamine + H2O <=> Ethanolamine + Phosphatidate (R02051, EC 3.1.4.4). Catalysed by phospholipase D1/2: 111004699, PLDDELTA, PLDP1, 111014077, 111015574, 111016045, PLDEPSILON, 111020410, 111021129, 111023278; phospholipase D3/4: 111008064.
* Phosphatidylethanolamine <=> Phosphatidylserine. Phosphatidylethanolamine + L-Serine <=> Phosphatidylserine + Ethanolamine (R07376, EC 2.7.8.29). Catalysed by phosphatidylserine synthase 2: 111018718, 111020081.
* CDP-diacylglycerol <=> Phosphatidylglycerophosphate. CDP-diacylglycerol + sn-Glycerol 3-phosphate <=> CMP + Phosphatidylglycerophosphate (R01801, EC 2.7.8.5). Catalysed by CDP-diacylglycerol---glycerol-3-phosphate 3-phosphatidyltransferase: PGPS2 (111010232).
* Phosphatidylglycerophosphate <=> Phosphatidylglycerol. Phosphatidylglycerophosphate + H2O <=> Phosphatidylglycerol + Orthophosphate (R02029, EC 3.1.3.27). Catalysed by phosphatidylglycerophosphatase: 111016731.
* CDP-diacylglycerol + Phosphatidylglycerol <=> Cardiolipin. Phosphatidylglycerol + CDP-diacylglycerol <=> Cardiolipin + CMP (R02030, EC 2.7.8.41). Catalysed by cardiolipin synthase (CMP-forming): CLS (111012304).
* D-Glucose 6-phosphate <=> D-Glucose. ATP + D-Glucose <=> ADP + D-Glucose 6-phosphate (R00299, EC 2.7.1.1). Catalysed by hexokinase: HKL3, HXK2, HXK3, 111020661, 111021608, HXK1.
* D-Glucose 6-phosphate <=> D-Fructose 6-phosphate (R00771, EC 5.3.1.9). Catalysed by glucose-6-phosphate isomerase: PGI1, 111023987.
* D-Glucose 6-phosphate <=> 1D-myo-Inositol 3-phosphate (R07324, EC 5.5.1.4). Catalysed by myo-inositol-1-phosphate synthase: MIPS1 (111005640), 111008354.
